AGORA2 Escherichia coli P0302308 3: Lysine metabolism
Organism: Escherichia coli P0302308 3
15 reactions and 11 genes.

1. 4-hydroxy-tetrahydrodipicolinate synthase (4HTHDS)
   L-Aspartate 4-semialdehyde + Pyruvate <=> 4-hydroxy-tetrahydrodipicolinate + H2O + H+  (cytosol)
   Genes: 1116155.3.3007.peg

2. 4-hydroxy-tetrahydrodipicolinate reductase (4HTHDR)
   4-hydroxy-tetrahydrodipicolinate + H+ + NADH <=> H2O + NAD+ + 2,3,4,5-Tetrahydrodipicolinate  (cytosol)
   Genes: 1116155.3.281.peg

3. tetrahydrodipicolinate succinylase (THDPS), EC 2.3.1.117
   H2O + Succinyl-CoA + 2,3,4,5-Tetrahydrodipicolinate => CoA + N-Succinyl-2-L-amino-6-oxoheptanedioate  (cytosol)
   Genes: 1116155.3.442.peg
   MetaNetX MNXR5036

4. succinyldiaminopimelate transaminase (SDPTA), EC 2.6.1.17
   2-Oxoglutarate + N-Succinyl-LL-2,6-diaminoheptanedioate <=> L-glutamate + N-Succinyl-2-L-amino-6-oxoheptanedioate  (cytosol)
   Genes: 1116155.3.3941_8.peg
   MetaNetX MNXR32377

5. 5-aminopentanoate:2-oxoglutarate aminotransferase (APTNAT), EC 2.6.1.48
   5-Aminopentanoate + 2-Oxoglutarate <=> L-glutamate + 5-Oxopentanoate  (cytosol)
   MetaNetX MNXR30727

6. glutarate-semialdehyde:NAD+ oxidoreductase (OXPTNDH), EC 1.2.1.20
   H2O + NAD+ + 5-Oxopentanoate <=> Glutarate + 2 H+ + NADH  (cytosol)
   MetaNetX MNXR4009

7. glutaryl-CoA synthetase (GLCOAS), EC 6.2.1.6
   ATP + CoA + Glutarate => ADP + glutaryl-CoA(5-) + phosphate  (cytosol)

8. N-acetyl-L,L-diaminopimelate deacetylase (DAPDA), EC 3.5.1.47
   H2O + N6-Acetyl-LL-2,6-diaminoheptanedioate <=> LL-2,6-Diaminoheptanedioate + Acetate  (cytosol)
   Genes: 1116155.3.4507_17.peg
   MetaNetX MNXR6536

9. diaminopimelate epimerase (DAPE), EC 5.1.1.7
   LL-2,6-Diaminoheptanedioate <=> meso-2,6-Diaminoheptanedioate  (cytosol)
   Genes: ECP03023083_RS22770
   MetaNetX MNXR1432

10. diaminopimelate decarboxylase (DAPDC), EC 4.1.1.20
   meso-2,6-Diaminoheptanedioate + H+ => CO2 + L-lysine  (cytosol)
   Genes: 1116155.3.2661_21.peg
   MetaNetX MNXR1430

11. Lysine 2,3-aminomutase (EC 5.4.3.2) (LYSAM)
   L-lysine <=> (3S)-3,6-Diaminohexanoate  (cytosol)
   Genes: ECP03023083_RS24615
   MetaNetX MNXR3345

12. lysine decarboxylase (LYSDC), EC 4.1.1.18
   H+ + L-lysine => 1,5-Diaminopentane + CO2  (cytosol)
   Genes: ECP03023083_RS24420 or ECP03023083_RS02360
   MetaNetX MNXR3346

13. Cadaverine aminotranferase (DAPAT)
   1,5-Diaminopentane + 2-Oxoglutarate => L-glutamate + H2O + H+ + Piperideine  (cytosol)

14. Piperideine dehydrogenase (PPRDNDH), EC 1.5.1
   2 H2O + NAD+ + Piperideine => 5-Aminopentanoate + H+ + NADH  (cytosol)

15. succinyl-diaminopimelate desuccinylase (SDPDS), EC 3.5.1.18
   H2O + N-Succinyl-LL-2,6-diaminoheptanedioate => LL-2,6-Diaminoheptanedioate + Succinate  (cytosol)
   Genes: 1116155.3.2997.peg
   MetaNetX MNXR4792